Carnitine shuttle (mitochondrial) in Homo sapiens (part 2 of 2)
Subsystem of ecModel_batch (SysBioChalmers/EnzymeConstrained_humanModels), a genome-scale metabolic model of Homo sapiens. It holds 427 reactions and 7 genes.

203. (No1)
   7.215e-06 prot_P43155 [extracellular] + pmet_HMR_2729 [mitochondria] => (7Z,10Z,13Z,16Z,19Z)-docosapentaenoylcarnitine [mitochondria] + CoA [mitochondria]
   Genes: CRAT

204. (reversible) (arm)
   (7Z,10Z,13Z,16Z,19Z)-docosapentaenoylcarnitine + CoA => pmet_HMR_2729_REV  (mitochondria)
   Genes: CRAT or CPT2

205. (reversible) (No1)
   7.215e-06 prot_P43155 [extracellular] + pmet_HMR_2729_REV [mitochondria] => (7Z,10Z,13Z,16Z,19Z)-docosapentaenoyl-CoA [mitochondria] + L-carnitine [mitochondria]
   Genes: CRAT

206. (arm)
   (4Z,7Z,10Z,13Z,16Z,19Z)-docosahexaenoyl-CoA + L-carnitine => pmet_HMR_2732  (mitochondria)
   Genes: CRAT or CPT2

207. (No1)
   7.215e-06 prot_P43155 [extracellular] + pmet_HMR_2732 [mitochondria] => CoA [mitochondria] + docosahexaenoylcarnitine [mitochondria]
   Genes: CRAT

208. (reversible) (arm)
   CoA + docosahexaenoylcarnitine => pmet_HMR_2732_REV  (mitochondria)
   Genes: CRAT or CPT2

209. (reversible) (No1)
   7.215e-06 prot_P43155 [extracellular] + pmet_HMR_2732_REV [mitochondria] => (4Z,7Z,10Z,13Z,16Z,19Z)-docosahexaenoyl-CoA [mitochondria] + L-carnitine [mitochondria]
   Genes: CRAT

210. (arm)
   (11Z,14Z,17Z)-eicosatrienoyl-CoA + L-carnitine => pmet_HMR_2735  (mitochondria)
   Genes: CRAT or CPT2

211. (No1)
   7.215e-06 prot_P43155 [extracellular] + pmet_HMR_2735 [mitochondria] => (11Z,14Z,17Z)-eicosatrienoylcarnitine [mitochondria] + CoA [mitochondria]
   Genes: CRAT

212. (reversible) (arm)
   (11Z,14Z,17Z)-eicosatrienoylcarnitine + CoA => pmet_HMR_2735_REV  (mitochondria)
   Genes: CRAT or CPT2

213. (reversible) (No1)
   7.215e-06 prot_P43155 [extracellular] + pmet_HMR_2735_REV [mitochondria] => (11Z,14Z,17Z)-eicosatrienoyl-CoA [mitochondria] + L-carnitine [mitochondria]
   Genes: CRAT

214. (arm)
   13,16,19-docosatrienoyl-CoA + L-carnitine => pmet_HMR_2738  (mitochondria)
   Genes: CRAT or CPT2

215. (No1)
   7.215e-06 prot_P43155 [extracellular] + pmet_HMR_2738 [mitochondria] => 13,16,19-docosatrienoylcarnitine [mitochondria] + CoA [mitochondria]
   Genes: CRAT

216. (reversible) (arm)
   13,16,19-docosatrienoylcarnitine + CoA => pmet_HMR_2738_REV  (mitochondria)
   Genes: CRAT or CPT2

217. (reversible) (No1)
   7.215e-06 prot_P43155 [extracellular] + pmet_HMR_2738_REV [mitochondria] => 13,16,19-docosatrienoyl-CoA [mitochondria] + L-carnitine [mitochondria]
   Genes: CRAT

218. (arm)
   10,13,16,19-docosatetraenoyl-CoA + L-carnitine => pmet_HMR_2741  (mitochondria)
   Genes: CRAT or CPT2

219. (No1)
   7.215e-06 prot_P43155 [extracellular] + pmet_HMR_2741 [mitochondria] => 10,13,16,19-docosatetraenoylcarnitine [mitochondria] + CoA [mitochondria]
   Genes: CRAT

220. (reversible) (arm)
   10,13,16,19-docosatetraenoylcarnitine + CoA => pmet_HMR_2741_REV  (mitochondria)
   Genes: CRAT or CPT2

221. (reversible) (No1)
   7.215e-06 prot_P43155 [extracellular] + pmet_HMR_2741_REV [mitochondria] => 10,13,16,19-docosatetraenoyl-CoA [mitochondria] + L-carnitine [mitochondria]
   Genes: CRAT

222. (arm)
   (7Z,10Z,13Z,16Z)-docosatetraenoyl-CoA + L-carnitine => pmet_HMR_2761  (mitochondria)
   Genes: CRAT or CPT2

223. (No1)
   7.215e-06 prot_P43155 [extracellular] + pmet_HMR_2761 [mitochondria] => CoA [mitochondria] + ocosatetraenoylcarnitine [mitochondria]
   Genes: CRAT

224. (reversible) (arm)
   CoA + ocosatetraenoylcarnitine => pmet_HMR_2761_REV  (mitochondria)
   Genes: CRAT or CPT2

225. (reversible) (No1)
   7.215e-06 prot_P43155 [extracellular] + pmet_HMR_2761_REV [mitochondria] => (7Z,10Z,13Z,16Z)-docosatetraenoyl-CoA [mitochondria] + L-carnitine [mitochondria]
   Genes: CRAT

226. (arm)
   (4Z,7Z,10Z,13Z,16Z)-docosapentaenoyl-CoA + L-carnitine => pmet_HMR_2766  (mitochondria)
   Genes: CRAT or CPT2

227. (No1)
   7.215e-06 prot_P43155 [extracellular] + pmet_HMR_2766 [mitochondria] => (4Z,7Z,10Z,13Z,16Z)-docosapentaenoylcarnitine [mitochondria] + CoA [mitochondria]
   Genes: CRAT

228. (reversible) (arm)
   (4Z,7Z,10Z,13Z,16Z)-docosapentaenoylcarnitine + CoA => pmet_HMR_2766_REV  (mitochondria)
   Genes: CRAT or CPT2

229. (reversible) (No1)
   7.215e-06 prot_P43155 [extracellular] + pmet_HMR_2766_REV [mitochondria] => (4Z,7Z,10Z,13Z,16Z)-docosapentaenoyl-CoA [mitochondria] + L-carnitine [mitochondria]
   Genes: CRAT

230. (arm)
   (11Z,14Z)-eicosadienoyl-CoA + L-carnitine => pmet_HMR_2770  (mitochondria)
   Genes: CRAT or CPT2

231. (No1)
   7.215e-06 prot_P43155 [extracellular] + pmet_HMR_2770 [mitochondria] => CoA [mitochondria] + eicosadienoylcarnitine [mitochondria]
   Genes: CRAT

232. (reversible) (arm)
   CoA + eicosadienoylcarnitine => pmet_HMR_2770_REV  (mitochondria)
   Genes: CRAT or CPT2

233. (reversible) (No1)
   7.215e-06 prot_P43155 [extracellular] + pmet_HMR_2770_REV [mitochondria] => (11Z,14Z)-eicosadienoyl-CoA [mitochondria] + L-carnitine [mitochondria]
   Genes: CRAT

234. (arm)
   (13Z,16Z)-docosadienoyl-CoA + L-carnitine => pmet_HMR_2773  (mitochondria)
   Genes: CRAT or CPT2

235. (No1)
   7.215e-06 prot_P43155 [extracellular] + pmet_HMR_2773 [mitochondria] => (13Z,16Z)-docosadienoylcarnitine [mitochondria] + CoA [mitochondria] + H+ [mitochondria]
   Genes: CRAT

236. (reversible) (arm)
   (13Z,16Z)-docosadienoylcarnitine + CoA + H+ => pmet_HMR_2773_REV  (mitochondria)
   Genes: CRAT or CPT2

237. (reversible) (No1)
   7.215e-06 prot_P43155 [extracellular] + pmet_HMR_2773_REV [mitochondria] => (13Z,16Z)-docosadienoyl-CoA [mitochondria] + L-carnitine [mitochondria]
   Genes: CRAT

238. (arm)
   10,13,16-docosatrienoyl-CoA + L-carnitine => pmet_HMR_2776  (mitochondria)
   Genes: CRAT or CPT2

239. (No1)
   7.215e-06 prot_P43155 [extracellular] + pmet_HMR_2776 [mitochondria] => 10,13,16-docosatrienoylcarnitine [mitochondria] + CoA [mitochondria]
   Genes: CRAT

240. (reversible) (arm)
   10,13,16-docosatrienoylcarnitine + CoA => pmet_HMR_2776_REV  (mitochondria)
   Genes: CRAT or CPT2

241. (reversible) (No1)
   7.215e-06 prot_P43155 [extracellular] + pmet_HMR_2776_REV [mitochondria] => 10,13,16-docosatrienoyl-CoA [mitochondria] + L-carnitine [mitochondria]
   Genes: CRAT

242. (reversible) (arm)
   butyryl-CoA + L-carnitine => pmet_HMR_0161_REV  (mitochondria)
   Genes: CRAT or CPT2

243. (reversible) (No1)
   7.215e-06 prot_P43155 [extracellular] + pmet_HMR_0161_REV [mitochondria] => CoA [mitochondria] + O-butanoylcarnitine [mitochondria]
   Genes: CRAT

244. (arm)
   CoA + O-butanoylcarnitine => pmet_HMR_0161  (mitochondria)
   Genes: CRAT or CPT2

245. (No1)
   pmet_HMR_0161 [mitochondria] + 7.215e-06 prot_P43155 [extracellular] => butyryl-CoA [mitochondria] + L-carnitine [mitochondria]
   Genes: CRAT

246. (reversible) (No1)
   L-carnitine [mitochondria] + octanoyl-CoA [mitochondria] + 0.00075689 prot_Q9UKG9 [extracellular] => CoA [mitochondria] + L-octanoylcarnitine [mitochondria]
   Genes: CROT

247. (reversible)
   L-carnitine [cytosol] + L-octanoylcarnitine [mitochondria] => L-carnitine [mitochondria] + L-octanoylcarnitine [cytosol]
   Genes: SLC25A20

248. (reversible) (arm)
   acetyl-CoA + L-carnitine => pmet_HMR_2593_REV  (mitochondria)
   Genes: CRAT or CPT2

249. (reversible) (No1)
   7.215e-06 prot_P43155 [extracellular] + pmet_HMR_2593_REV [mitochondria] => CoA [mitochondria] + O-acetylcarnitine [mitochondria]
   Genes: CRAT

250. (arm)
   CoA + O-acetylcarnitine => pmet_HMR_2593  (mitochondria)
   Genes: CRAT or CPT2

251. (No1)
   7.215e-06 prot_P43155 [extracellular] + pmet_HMR_2593 [mitochondria] => acetyl-CoA [mitochondria] + L-carnitine [mitochondria]
   Genes: CRAT

252. (reversible) (arm)
   L-carnitine + propanoyl-CoA => pmet_HMR_2598_REV  (mitochondria)
   Genes: CRAT or CPT2

253. (reversible) (No1)
   7.215e-06 prot_P43155 [extracellular] + pmet_HMR_2598_REV [mitochondria] => CoA [mitochondria] + O-propanoylcarnitine [mitochondria]
   Genes: CRAT

254. (arm)
   CoA + O-propanoylcarnitine => pmet_HMR_2598  (mitochondria)
   Genes: CRAT or CPT2

255. (No1)
   7.215e-06 prot_P43155 [extracellular] + pmet_HMR_2598 [mitochondria] => L-carnitine [mitochondria] + propanoyl-CoA [mitochondria]
   Genes: CRAT

256. (reversible) (arm)
   L-carnitine + malonyl-CoA => pmet_HMR_2601_REV  (mitochondria)
   Genes: CRAT or CPT2

257. (reversible) (No1)
   7.215e-06 prot_P43155 [extracellular] + pmet_HMR_2601_REV [mitochondria] => CoA [mitochondria] + malonyl-carnitin [mitochondria]
   Genes: CRAT

258. (arm)
   CoA + malonyl-carnitin => pmet_HMR_2601  (mitochondria)
   Genes: CRAT or CPT2

259. (No1)
   7.215e-06 prot_P43155 [extracellular] + pmet_HMR_2601 [mitochondria] => L-carnitine [mitochondria] + malonyl-CoA [mitochondria]
   Genes: CRAT

260. (reversible) (arm)
   L-carnitine + tridecanoyl-CoA => pmet_HMR_2607_REV  (mitochondria)
   Genes: CRAT or CPT2

261. (reversible) (No1)
   7.215e-06 prot_P43155 [extracellular] + pmet_HMR_2607_REV [mitochondria] => CoA [mitochondria] + tridecanoylcarnitine [mitochondria]
   Genes: CRAT

262. (arm)
   CoA + tridecanoylcarnitine => pmet_HMR_2607  (mitochondria)
   Genes: CRAT or CPT2

263. (No1)
   7.215e-06 prot_P43155 [extracellular] + pmet_HMR_2607 [mitochondria] => L-carnitine [mitochondria] + tridecanoyl-CoA [mitochondria]
   Genes: CRAT

264. (reversible) (arm)
   L-carnitine + myristoyl-CoA => pmet_HMR_2610_REV  (mitochondria)
   Genes: CRAT or CPT2

265. (reversible) (No1)
   7.215e-06 prot_P43155 [extracellular] + pmet_HMR_2610_REV [mitochondria] => CoA [mitochondria] + tetradecanoylcarnitine [mitochondria]
   Genes: CRAT

266. (arm)
   CoA + tetradecanoylcarnitine => pmet_HMR_2610  (mitochondria)
   Genes: CRAT or CPT2

267. (No1)
   7.215e-06 prot_P43155 [extracellular] + pmet_HMR_2610 [mitochondria] => L-carnitine [mitochondria] + myristoyl-CoA [mitochondria]
   Genes: CRAT

268. (reversible) (arm)
   L-carnitine + pentadecanoyl-CoA => pmet_HMR_2625_REV  (mitochondria)
   Genes: CRAT or CPT2

269. (reversible) (No1)
   7.215e-06 prot_P43155 [extracellular] + pmet_HMR_2625_REV [mitochondria] => CoA [mitochondria] + pentadecanoylcarnitine [mitochondria]
   Genes: CRAT

270. (arm)
   CoA + pentadecanoylcarnitine => pmet_HMR_2625  (mitochondria)
   Genes: CRAT or CPT2

271. (No1)
   7.215e-06 prot_P43155 [extracellular] + pmet_HMR_2625 [mitochondria] => L-carnitine [mitochondria] + pentadecanoyl-CoA [mitochondria]
   Genes: CRAT

272. (reversible) (arm)
   L-carnitine + palmitoyl-CoA => pmet_HMR_2630_REV  (mitochondria)
   Genes: CRAT or CPT2

273. (reversible) (No1)
   7.215e-06 prot_P43155 [extracellular] + pmet_HMR_2630_REV [mitochondria] => CoA [mitochondria] + L-palmitoylcarnitine [mitochondria]
   Genes: CRAT

274. (arm)
   CoA + L-palmitoylcarnitine => pmet_HMR_2630  (mitochondria)
   Genes: CRAT or CPT2

275. (No1)
   7.215e-06 prot_P43155 [extracellular] + pmet_HMR_2630 [mitochondria] => L-carnitine [mitochondria] + palmitoyl-CoA [mitochondria]
   Genes: CRAT

276. (reversible) (arm)
   L-carnitine + palmitoleoyl-CoA => pmet_HMR_2640_REV  (mitochondria)
   Genes: CRAT or CPT2

277. (reversible) (No1)
   7.215e-06 prot_P43155 [extracellular] + pmet_HMR_2640_REV [mitochondria] => CoA [mitochondria] + palmitoleoyl-carnitine [mitochondria]
   Genes: CRAT

278. (arm)
   CoA + palmitoleoyl-carnitine => pmet_HMR_2640  (mitochondria)
   Genes: CRAT or CPT2

279. (No1)
   7.215e-06 prot_P43155 [extracellular] + pmet_HMR_2640 [mitochondria] => L-carnitine [mitochondria] + palmitoleoyl-CoA [mitochondria]
   Genes: CRAT

280. (reversible) (arm)
   L-carnitine + stearoyl-CoA => pmet_HMR_2656_REV  (mitochondria)
   Genes: CRAT or CPT2

281. (reversible) (No1)
   7.215e-06 prot_P43155 [extracellular] + pmet_HMR_2656_REV [mitochondria] => CoA [mitochondria] + stearoylcarnitine [mitochondria]
   Genes: CRAT

282. (arm)
   CoA + stearoylcarnitine => pmet_HMR_2656  (mitochondria)
   Genes: CRAT or CPT2

283. (No1)
   7.215e-06 prot_P43155 [extracellular] + pmet_HMR_2656 [mitochondria] => L-carnitine [mitochondria] + stearoyl-CoA [mitochondria]
   Genes: CRAT

284. (reversible) (arm)
   cis-vaccenoyl-CoA + L-carnitine => pmet_HMR_2662_REV  (mitochondria)
   Genes: CRAT or CPT2

285. (reversible) (No1)
   7.215e-06 prot_P43155 [extracellular] + pmet_HMR_2662_REV [mitochondria] => CoA [mitochondria] + octadecenoylcarnitine(7) [mitochondria]
   Genes: CRAT

286. (arm)
   CoA + octadecenoylcarnitine(7) => pmet_HMR_2662  (mitochondria)
   Genes: CRAT or CPT2

287. (No1)
   7.215e-06 prot_P43155 [extracellular] + pmet_HMR_2662 [mitochondria] => cis-vaccenoyl-CoA [mitochondria] + L-carnitine [mitochondria]
   Genes: CRAT

288. (reversible) (arm)
   L-carnitine + oleoyl-CoA => pmet_HMR_2665_REV  (mitochondria)
   Genes: CRAT or CPT2

289. (reversible) (No1)
   7.215e-06 prot_P43155 [extracellular] + pmet_HMR_2665_REV [mitochondria] => CoA [mitochondria] + L-oleoylcarnitine [mitochondria]
   Genes: CRAT

290. (arm)
   CoA + L-oleoylcarnitine => pmet_HMR_2665  (mitochondria)
   Genes: CRAT or CPT2

291. (No1)
   7.215e-06 prot_P43155 [extracellular] + pmet_HMR_2665 [mitochondria] => L-carnitine [mitochondria] + oleoyl-CoA [mitochondria]
   Genes: CRAT

292. (reversible) (arm)
   L-carnitine + nonadecanoyl-CoA => pmet_HMR_2677_REV  (mitochondria)
   Genes: CRAT or CPT2

293. (reversible) (No1)
   7.215e-06 prot_P43155 [extracellular] + pmet_HMR_2677_REV [mitochondria] => CoA [mitochondria] + nonadecanoylcarnitine [mitochondria]
   Genes: CRAT

294. (arm)
   CoA + nonadecanoylcarnitine => pmet_HMR_2677  (mitochondria)
   Genes: CRAT or CPT2

295. (No1)
   7.215e-06 prot_P43155 [extracellular] + pmet_HMR_2677 [mitochondria] => L-carnitine [mitochondria] + nonadecanoyl-CoA [mitochondria]
   Genes: CRAT

296. (reversible) (arm)
   eicosanoyl-CoA + L-carnitine => pmet_HMR_2680_REV  (mitochondria)
   Genes: CRAT or CPT2

297. (reversible) (No1)
   7.215e-06 prot_P43155 [extracellular] + pmet_HMR_2680_REV [mitochondria] => CoA [mitochondria] + eicosanoylcarnitine [mitochondria]
   Genes: CRAT

298. (arm)
   CoA + eicosanoylcarnitine => pmet_HMR_2680  (mitochondria)
   Genes: CRAT or CPT2

299. (No1)
   7.215e-06 prot_P43155 [extracellular] + pmet_HMR_2680 [mitochondria] => eicosanoyl-CoA [mitochondria] + L-carnitine [mitochondria]
   Genes: CRAT

300. (reversible) (arm)
   heneicosanoyl-CoA + L-carnitine => pmet_HMR_2701_REV  (mitochondria)
   Genes: CRAT or CPT2

301. (reversible) (No1)
   7.215e-06 prot_P43155 [extracellular] + pmet_HMR_2701_REV [mitochondria] => CoA [mitochondria] + heneicosanoylcarnitine [mitochondria]
   Genes: CRAT

302. (arm)
   CoA + heneicosanoylcarnitine => pmet_HMR_2701  (mitochondria)
   Genes: CRAT or CPT2

303. (No1)
   7.215e-06 prot_P43155 [extracellular] + pmet_HMR_2701 [mitochondria] => heneicosanoyl-CoA [mitochondria] + L-carnitine [mitochondria]
   Genes: CRAT

304. (reversible) (arm)
   docosanoyl-CoA + L-carnitine => pmet_HMR_2704_REV  (mitochondria)
   Genes: CRAT or CPT2

305. (reversible) (No1)
   7.215e-06 prot_P43155 [extracellular] + pmet_HMR_2704_REV [mitochondria] => CoA [mitochondria] + docosanoylcarnitine [mitochondria]
   Genes: CRAT

306. (arm)
   CoA + docosanoylcarnitine => pmet_HMR_2704  (mitochondria)
   Genes: CRAT or CPT2

307. (No1)
   7.215e-06 prot_P43155 [extracellular] + pmet_HMR_2704 [mitochondria] => docosanoyl-CoA [mitochondria] + L-carnitine [mitochondria]
   Genes: CRAT

308. (reversible) (arm)
   L-carnitine + linolenoyl-CoA => pmet_HMR_2713_REV  (mitochondria)
   Genes: CRAT or CPT2

309. (reversible) (No1)
   7.215e-06 prot_P43155 [extracellular] + pmet_HMR_2713_REV [mitochondria] => CoA [mitochondria] + octadecatrienoylcarnitine [mitochondria]
   Genes: CRAT

310. (arm)
   CoA + octadecatrienoylcarnitine => pmet_HMR_2713  (mitochondria)
   Genes: CRAT or CPT2

311. (No1)
   7.215e-06 prot_P43155 [extracellular] + pmet_HMR_2713 [mitochondria] => L-carnitine [mitochondria] + linolenoyl-CoA [mitochondria]
   Genes: CRAT

312. (reversible) (arm)
   gamma-linolenoyl-CoA + L-carnitine => pmet_HMR_2750_REV  (mitochondria)
   Genes: CRAT or CPT2

313. (reversible) (No1)
   7.215e-06 prot_P43155 [extracellular] + pmet_HMR_2750_REV [mitochondria] => CoA [mitochondria] + gamma-linolenoylcarnitine [mitochondria]
   Genes: CRAT

314. (arm)
   CoA + gamma-linolenoylcarnitine => pmet_HMR_2750  (mitochondria)
   Genes: CRAT or CPT2

315. (No1)
   7.215e-06 prot_P43155 [extracellular] + pmet_HMR_2750 [mitochondria] => gamma-linolenoyl-CoA [mitochondria] + L-carnitine [mitochondria]
   Genes: CRAT

316. (reversible) (arm)
   dihomo-gamma-linolenoyl-CoA + L-carnitine => pmet_HMR_2754_REV  (mitochondria)
   Genes: CRAT or CPT2

317. (reversible) (No1)
   7.215e-06 prot_P43155 [extracellular] + pmet_HMR_2754_REV [mitochondria] => CoA [mitochondria] + eicosatrienoylcarnitine [mitochondria]
   Genes: CRAT

318. (arm)
   CoA + eicosatrienoylcarnitine => pmet_HMR_2754  (mitochondria)
   Genes: CRAT or CPT2

319. (No1)
   7.215e-06 prot_P43155 [extracellular] + pmet_HMR_2754 [mitochondria] => dihomo-gamma-linolenoyl-CoA [mitochondria] + L-carnitine [mitochondria]
   Genes: CRAT

320. (reversible) (arm)
   arachidonyl-CoA + L-carnitine => pmet_HMR_2758_REV  (mitochondria)
   Genes: CRAT or CPT2

321. (reversible) (No1)
   7.215e-06 prot_P43155 [extracellular] + pmet_HMR_2758_REV [mitochondria] => arachidonyl-carnitine [mitochondria] + CoA [mitochondria]
   Genes: CRAT

322. (arm)
   arachidonyl-carnitine + CoA => pmet_HMR_2758  (mitochondria)
   Genes: CRAT or CPT2

323. (No1)
   7.215e-06 prot_P43155 [extracellular] + pmet_HMR_2758 [mitochondria] => arachidonyl-CoA [mitochondria] + L-carnitine [mitochondria]
   Genes: CRAT

324. (No2)
   0.0057438 prot_P23786 [extracellular] + pmet_HMR_2758 [mitochondria] => arachidonyl-CoA [mitochondria] + L-carnitine [mitochondria]
   Genes: CPT2

325. (reversible) (No2)
   0.0057438 prot_P23786 [extracellular] + pmet_HMR_2758_REV [mitochondria] => arachidonyl-carnitine [mitochondria] + CoA [mitochondria]
   Genes: CPT2

326. (No2)
   0.0057438 prot_P23786 [extracellular] + pmet_HMR_2754 [mitochondria] => dihomo-gamma-linolenoyl-CoA [mitochondria] + L-carnitine [mitochondria]
   Genes: CPT2

327. (reversible) (No2)
   0.0057438 prot_P23786 [extracellular] + pmet_HMR_2754_REV [mitochondria] => CoA [mitochondria] + eicosatrienoylcarnitine [mitochondria]
   Genes: CPT2

328. (No2)
   0.0057438 prot_P23786 [extracellular] + pmet_HMR_2750 [mitochondria] => gamma-linolenoyl-CoA [mitochondria] + L-carnitine [mitochondria]
   Genes: CPT2

329. (reversible) (No2)
   0.0057438 prot_P23786 [extracellular] + pmet_HMR_2750_REV [mitochondria] => CoA [mitochondria] + gamma-linolenoylcarnitine [mitochondria]
   Genes: CPT2

330. (No2)
   0.0057438 prot_P23786 [extracellular] + pmet_HMR_2713 [mitochondria] => L-carnitine [mitochondria] + linolenoyl-CoA [mitochondria]
   Genes: CPT2

331. (reversible) (No2)
   0.0057438 prot_P23786 [extracellular] + pmet_HMR_2713_REV [mitochondria] => CoA [mitochondria] + octadecatrienoylcarnitine [mitochondria]
   Genes: CPT2

332. (No2)
   0.0057438 prot_P23786 [extracellular] + pmet_HMR_2704 [mitochondria] => docosanoyl-CoA [mitochondria] + L-carnitine [mitochondria]
   Genes: CPT2

333. (reversible) (No2)
   0.0057438 prot_P23786 [extracellular] + pmet_HMR_2704_REV [mitochondria] => CoA [mitochondria] + docosanoylcarnitine [mitochondria]
   Genes: CPT2

334. (No2)
   0.0057438 prot_P23786 [extracellular] + pmet_HMR_2701 [mitochondria] => heneicosanoyl-CoA [mitochondria] + L-carnitine [mitochondria]
   Genes: CPT2

335. (reversible) (No2)
   0.0057438 prot_P23786 [extracellular] + pmet_HMR_2701_REV [mitochondria] => CoA [mitochondria] + heneicosanoylcarnitine [mitochondria]
   Genes: CPT2

336. (No2)
   0.0057438 prot_P23786 [extracellular] + pmet_HMR_2680 [mitochondria] => eicosanoyl-CoA [mitochondria] + L-carnitine [mitochondria]
   Genes: CPT2

337. (reversible) (No2)
   0.0057438 prot_P23786 [extracellular] + pmet_HMR_2680_REV [mitochondria] => CoA [mitochondria] + eicosanoylcarnitine [mitochondria]
   Genes: CPT2

338. (No2)
   0.0057438 prot_P23786 [extracellular] + pmet_HMR_2677 [mitochondria] => L-carnitine [mitochondria] + nonadecanoyl-CoA [mitochondria]
   Genes: CPT2

339. (reversible) (No2)
   0.0057438 prot_P23786 [extracellular] + pmet_HMR_2677_REV [mitochondria] => CoA [mitochondria] + nonadecanoylcarnitine [mitochondria]
   Genes: CPT2

340. (No2)
   0.0057438 prot_P23786 [extracellular] + pmet_HMR_2665 [mitochondria] => L-carnitine [mitochondria] + oleoyl-CoA [mitochondria]
   Genes: CPT2

341. (reversible) (No2)
   0.0057438 prot_P23786 [extracellular] + pmet_HMR_2665_REV [mitochondria] => CoA [mitochondria] + L-oleoylcarnitine [mitochondria]
   Genes: CPT2

342. (No2)
   0.0057438 prot_P23786 [extracellular] + pmet_HMR_2662 [mitochondria] => cis-vaccenoyl-CoA [mitochondria] + L-carnitine [mitochondria]
   Genes: CPT2

343. (reversible) (No2)
   0.0057438 prot_P23786 [extracellular] + pmet_HMR_2662_REV [mitochondria] => CoA [mitochondria] + octadecenoylcarnitine(7) [mitochondria]
   Genes: CPT2

344. (No2)
   0.0057438 prot_P23786 [extracellular] + pmet_HMR_2656 [mitochondria] => L-carnitine [mitochondria] + stearoyl-CoA [mitochondria]
   Genes: CPT2

345. (reversible) (No2)
   0.0057438 prot_P23786 [extracellular] + pmet_HMR_2656_REV [mitochondria] => CoA [mitochondria] + stearoylcarnitine [mitochondria]
   Genes: CPT2

346. (No2)
   0.0057438 prot_P23786 [extracellular] + pmet_HMR_2640 [mitochondria] => L-carnitine [mitochondria] + palmitoleoyl-CoA [mitochondria]
   Genes: CPT2

347. (reversible) (No2)
   0.0057438 prot_P23786 [extracellular] + pmet_HMR_2640_REV [mitochondria] => CoA [mitochondria] + palmitoleoyl-carnitine [mitochondria]
   Genes: CPT2

348. (No2)
   0.0057438 prot_P23786 [extracellular] + pmet_HMR_2630 [mitochondria] => L-carnitine [mitochondria] + palmitoyl-CoA [mitochondria]
   Genes: CPT2

349. (reversible) (No2)
   0.0057438 prot_P23786 [extracellular] + pmet_HMR_2630_REV [mitochondria] => CoA [mitochondria] + L-palmitoylcarnitine [mitochondria]
   Genes: CPT2

350. (No2)
   0.0057438 prot_P23786 [extracellular] + pmet_HMR_2625 [mitochondria] => L-carnitine [mitochondria] + pentadecanoyl-CoA [mitochondria]
   Genes: CPT2

351. (reversible) (No2)
   0.0057438 prot_P23786 [extracellular] + pmet_HMR_2625_REV [mitochondria] => CoA [mitochondria] + pentadecanoylcarnitine [mitochondria]
   Genes: CPT2

352. (No2)
   0.0057438 prot_P23786 [extracellular] + pmet_HMR_2610 [mitochondria] => L-carnitine [mitochondria] + myristoyl-CoA [mitochondria]
   Genes: CPT2

353. (reversible) (No2)
   0.0057438 prot_P23786 [extracellular] + pmet_HMR_2610_REV [mitochondria] => CoA [mitochondria] + tetradecanoylcarnitine [mitochondria]
   Genes: CPT2

354. (No2)
   0.0057438 prot_P23786 [extracellular] + pmet_HMR_2607 [mitochondria] => L-carnitine [mitochondria] + tridecanoyl-CoA [mitochondria]
   Genes: CPT2

355. (reversible) (No2)
   0.0057438 prot_P23786 [extracellular] + pmet_HMR_2607_REV [mitochondria] => CoA [mitochondria] + tridecanoylcarnitine [mitochondria]
   Genes: CPT2

356. (No2)
   0.0057438 prot_P23786 [extracellular] + pmet_HMR_2601 [mitochondria] => L-carnitine [mitochondria] + malonyl-CoA [mitochondria]
   Genes: CPT2

357. (reversible) (No2)
   0.0057438 prot_P23786 [extracellular] + pmet_HMR_2601_REV [mitochondria] => CoA [mitochondria] + malonyl-carnitin [mitochondria]
   Genes: CPT2

358. (No2)
   0.0057438 prot_P23786 [extracellular] + pmet_HMR_2598 [mitochondria] => L-carnitine [mitochondria] + propanoyl-CoA [mitochondria]
   Genes: CPT2

359. (reversible) (No2)
   0.0057438 prot_P23786 [extracellular] + pmet_HMR_2598_REV [mitochondria] => CoA [mitochondria] + O-propanoylcarnitine [mitochondria]
   Genes: CPT2

360. (No2)
   0.0057438 prot_P23786 [extracellular] + pmet_HMR_2593 [mitochondria] => acetyl-CoA [mitochondria] + L-carnitine [mitochondria]
   Genes: CPT2

361. (reversible) (No2)
   0.0057438 prot_P23786 [extracellular] + pmet_HMR_2593_REV [mitochondria] => CoA [mitochondria] + O-acetylcarnitine [mitochondria]
   Genes: CPT2

362. (No1)
   CoA [mitochondria] + L-octanoylcarnitine [mitochondria] + 0.00075689 prot_Q9UKG9 [extracellular] => L-carnitine [mitochondria] + octanoyl-CoA [mitochondria]
   Genes: CROT

363. (No2)
   pmet_HMR_0161 [mitochondria] + 0.0057438 prot_P23786 [extracellular] => butyryl-CoA [mitochondria] + L-carnitine [mitochondria]
   Genes: CPT2

364. (reversible) (No2)
   0.0057438 prot_P23786 [extracellular] + pmet_HMR_0161_REV [mitochondria] => CoA [mitochondria] + O-butanoylcarnitine [mitochondria]
   Genes: CPT2

365. (reversible) (No2)
   0.0057438 prot_P23786 [extracellular] + pmet_HMR_2776_REV [mitochondria] => 10,13,16-docosatrienoyl-CoA [mitochondria] + L-carnitine [mitochondria]
   Genes: CPT2

366. (No2)
   0.0057438 prot_P23786 [extracellular] + pmet_HMR_2776 [mitochondria] => 10,13,16-docosatrienoylcarnitine [mitochondria] + CoA [mitochondria]
   Genes: CPT2

367. (reversible) (No2)
   0.0057438 prot_P23786 [extracellular] + pmet_HMR_2773_REV [mitochondria] => (13Z,16Z)-docosadienoyl-CoA [mitochondria] + L-carnitine [mitochondria]
   Genes: CPT2

368. (No2)
   0.0057438 prot_P23786 [extracellular] + pmet_HMR_2773 [mitochondria] => (13Z,16Z)-docosadienoylcarnitine [mitochondria] + CoA [mitochondria] + H+ [mitochondria]
   Genes: CPT2

369. (reversible) (No2)
   0.0057438 prot_P23786 [extracellular] + pmet_HMR_2770_REV [mitochondria] => (11Z,14Z)-eicosadienoyl-CoA [mitochondria] + L-carnitine [mitochondria]
   Genes: CPT2

370. (No2)
   0.0057438 prot_P23786 [extracellular] + pmet_HMR_2770 [mitochondria] => CoA [mitochondria] + eicosadienoylcarnitine [mitochondria]
   Genes: CPT2

371. (reversible) (No2)
   0.0057438 prot_P23786 [extracellular] + pmet_HMR_2766_REV [mitochondria] => (4Z,7Z,10Z,13Z,16Z)-docosapentaenoyl-CoA [mitochondria] + L-carnitine [mitochondria]
   Genes: CPT2

372. (No2)
   0.0057438 prot_P23786 [extracellular] + pmet_HMR_2766 [mitochondria] => (4Z,7Z,10Z,13Z,16Z)-docosapentaenoylcarnitine [mitochondria] + CoA [mitochondria]
   Genes: CPT2

373. (reversible) (No2)
   0.0057438 prot_P23786 [extracellular] + pmet_HMR_2761_REV [mitochondria] => (7Z,10Z,13Z,16Z)-docosatetraenoyl-CoA [mitochondria] + L-carnitine [mitochondria]
   Genes: CPT2

374. (No2)
   0.0057438 prot_P23786 [extracellular] + pmet_HMR_2761 [mitochondria] => CoA [mitochondria] + ocosatetraenoylcarnitine [mitochondria]
   Genes: CPT2

375. (reversible) (No2)
   0.0057438 prot_P23786 [extracellular] + pmet_HMR_2741_REV [mitochondria] => 10,13,16,19-docosatetraenoyl-CoA [mitochondria] + L-carnitine [mitochondria]
   Genes: CPT2

376. (No2)
   0.0057438 prot_P23786 [extracellular] + pmet_HMR_2741 [mitochondria] => 10,13,16,19-docosatetraenoylcarnitine [mitochondria] + CoA [mitochondria]
   Genes: CPT2

377. (reversible) (No2)
   0.0057438 prot_P23786 [extracellular] + pmet_HMR_2738_REV [mitochondria] => 13,16,19-docosatrienoyl-CoA [mitochondria] + L-carnitine [mitochondria]
   Genes: CPT2

378. (No2)
   0.0057438 prot_P23786 [extracellular] + pmet_HMR_2738 [mitochondria] => 13,16,19-docosatrienoylcarnitine [mitochondria] + CoA [mitochondria]
   Genes: CPT2

379. (reversible) (No2)
   0.0057438 prot_P23786 [extracellular] + pmet_HMR_2735_REV [mitochondria] => (11Z,14Z,17Z)-eicosatrienoyl-CoA [mitochondria] + L-carnitine [mitochondria]
   Genes: CPT2

380. (No2)
   0.0057438 prot_P23786 [extracellular] + pmet_HMR_2735 [mitochondria] => (11Z,14Z,17Z)-eicosatrienoylcarnitine [mitochondria] + CoA [mitochondria]
   Genes: CPT2

381. (reversible) (No2)
   0.0057438 prot_P23786 [extracellular] + pmet_HMR_2732_REV [mitochondria] => (4Z,7Z,10Z,13Z,16Z,19Z)-docosahexaenoyl-CoA [mitochondria] + L-carnitine [mitochondria]
   Genes: CPT2

382. (No2)
   0.0057438 prot_P23786 [extracellular] + pmet_HMR_2732 [mitochondria] => CoA [mitochondria] + docosahexaenoylcarnitine [mitochondria]
   Genes: CPT2

383. (reversible) (No2)
   0.0057438 prot_P23786 [extracellular] + pmet_HMR_2729_REV [mitochondria] => (7Z,10Z,13Z,16Z,19Z)-docosapentaenoyl-CoA [mitochondria] + L-carnitine [mitochondria]
   Genes: CPT2

384. (No2)
   0.0057438 prot_P23786 [extracellular] + pmet_HMR_2729 [mitochondria] => (7Z,10Z,13Z,16Z,19Z)-docosapentaenoylcarnitine [mitochondria] + CoA [mitochondria]
   Genes: CPT2

385. (reversible) (No2)
   0.0057438 prot_P23786 [extracellular] + pmet_HMR_2724_REV [mitochondria] => (5Z,8Z,11Z,14Z,17Z)-eicosapentaenoyl-CoA [mitochondria] + L-carnitine [mitochondria]
   Genes: CPT2

386. (No2)
   0.0057438 prot_P23786 [extracellular] + pmet_HMR_2724 [mitochondria] => (5Z,8Z,11Z,14Z,17Z)-eicosapentaenoylcarnitine [mitochondria] + CoA [mitochondria]
   Genes: CPT2

387. (reversible) (No2)
   0.0057438 prot_P23786 [extracellular] + pmet_HMR_2719_REV [mitochondria] => (8Z,11Z,14Z,17Z)-eicosatetraenoyl-CoA [mitochondria] + L-carnitine [mitochondria]
   Genes: CPT2

388. (No2)
   0.0057438 prot_P23786 [extracellular] + pmet_HMR_2719 [mitochondria] => (8Z,11Z,14Z,17Z)-eicosatetraenoylcarnitine [mitochondria] + CoA [mitochondria]
   Genes: CPT2

389. (reversible) (No2)
   0.0057438 prot_P23786 [extracellular] + pmet_HMR_2716_REV [mitochondria] => (6Z,9Z,12Z,15Z)-octadecatetraenoyl-CoA [mitochondria] + L-carnitine [mitochondria]
   Genes: CPT2

390. (No2)
   0.0057438 prot_P23786 [extracellular] + pmet_HMR_2716 [mitochondria] => (6Z,9Z,12Z,15Z)-octadecatetraenoylcarnitine [mitochondria] + CoA [mitochondria]
   Genes: CPT2

391. (reversible) (No2)
   0.0057438 prot_P23786 [extracellular] + pmet_HMR_2710_REV [mitochondria] => (11Z)-docosenoyl-CoA [mitochondria] + L-carnitine [mitochondria]
   Genes: CPT2

392. (No2)
   0.0057438 prot_P23786 [extracellular] + pmet_HMR_2710 [mitochondria] => CoA [mitochondria] + docosenoylcarnitine(11) [mitochondria]
   Genes: CPT2

393. (reversible) (No2)
   0.0057438 prot_P23786 [extracellular] + pmet_HMR_2707_REV [mitochondria] => (13Z)-docosenoyl-CoA [mitochondria] + L-carnitine [mitochondria]
   Genes: CPT2

394. (No2)
   0.0057438 prot_P23786 [extracellular] + pmet_HMR_2707 [mitochondria] => CoA [mitochondria] + docosenoylcarnitine [mitochondria]
   Genes: CPT2

395. (reversible) (No2)
   0.0057438 prot_P23786 [extracellular] + pmet_HMR_2697_REV [mitochondria] => (5Z,8Z,11Z)-eicosatrienoyl-CoA [mitochondria] + L-carnitine [mitochondria]
   Genes: CPT2

396. (No2)
   0.0057438 prot_P23786 [extracellular] + pmet_HMR_2697 [mitochondria] => (5Z,8Z,11Z)-eicosatrienoylcarnitine [mitochondria] + CoA [mitochondria]
   Genes: CPT2

397. (reversible) (No2)
   0.0057438 prot_P23786 [extracellular] + pmet_HMR_2692_REV [mitochondria] => (8Z,11Z)-eicosadienoyl-CoA [mitochondria] + L-carnitine [mitochondria]
   Genes: CPT2

398. (No2)
   0.0057438 prot_P23786 [extracellular] + pmet_HMR_2692 [mitochondria] => (8Z,11Z)-eicosadienoylcarnitine [mitochondria] + CoA [mitochondria]
   Genes: CPT2

399. (reversible) (No2)
   0.0057438 prot_P23786 [extracellular] + pmet_HMR_2689_REV [mitochondria] => 9-eicosenoyl-CoA [mitochondria] + L-carnitine [mitochondria]
   Genes: CPT2

400. (No2)
   0.0057438 prot_P23786 [extracellular] + pmet_HMR_2689 [mitochondria] => CoA [mitochondria] + eicosenoylcarnitine(11) [mitochondria]
   Genes: CPT2

401. (reversible) (No2)
   0.0057438 prot_P23786 [extracellular] + pmet_HMR_2686_REV [mitochondria] => (11Z)-eicosenoyl-CoA [mitochondria] + L-carnitine [mitochondria]
   Genes: CPT2

402. (No2)
   0.0057438 prot_P23786 [extracellular] + pmet_HMR_2686 [mitochondria] => CoA [mitochondria] + eicosenoylcarnitine(9) [mitochondria]
   Genes: CPT2

403. (reversible) (No2)
   0.0057438 prot_P23786 [extracellular] + pmet_HMR_2683_REV [mitochondria] => (13Z)-eicosenoyl-CoA [mitochondria] + L-carnitine [mitochondria]
   Genes: CPT2

404. (No2)
   0.0057438 prot_P23786 [extracellular] + pmet_HMR_2683 [mitochondria] => CoA [mitochondria] + eicosenoylcarnitine(7) [mitochondria]
   Genes: CPT2

405. (reversible) (No2)
   0.0057438 prot_P23786 [extracellular] + pmet_HMR_2674_REV [mitochondria] => (6Z,9Z)-octadecadienoyl-CoA [mitochondria] + L-carnitine [mitochondria]
   Genes: CPT2

406. (No2)
   0.0057438 prot_P23786 [extracellular] + pmet_HMR_2674 [mitochondria] => (6Z,9Z)-octadecadienoylcarnitine [mitochondria] + CoA [mitochondria]
   Genes: CPT2

407. (reversible) (No2)
   0.0057438 prot_P23786 [extracellular] + pmet_HMR_2671_REV [mitochondria] => (7Z)-octadecenoyl-CoA [mitochondria] + L-carnitine [mitochondria]
   Genes: CPT2

408. (No2)
   0.0057438 prot_P23786 [extracellular] + pmet_HMR_2671 [mitochondria] => CoA [mitochondria] + octadecenoylcarnitine(11) [mitochondria]
   Genes: CPT2

409. (reversible) (No2)
   0.0057438 prot_P23786 [extracellular] + pmet_HMR_2668_REV [mitochondria] => (9E)-octadecenoyl-CoA [mitochondria] + L-carnitine [mitochondria]
   Genes: CPT2

410. (No2)
   0.0057438 prot_P23786 [extracellular] + pmet_HMR_2668 [mitochondria] => (9E)-octadecenoylcarnitine [mitochondria] + CoA [mitochondria]
   Genes: CPT2

411. (reversible) (No2)
   0.0057438 prot_P23786 [extracellular] + pmet_HMR_2659_REV [mitochondria] => (13Z)-octadecenoyl-CoA [mitochondria] + L-carnitine [mitochondria]
   Genes: CPT2

412. (No2)
   0.0057438 prot_P23786 [extracellular] + pmet_HMR_2659 [mitochondria] => CoA [mitochondria] + octadecenoylcarnitine(5) [mitochondria]
   Genes: CPT2

413. (reversible) (No2)
   0.0057438 prot_P23786 [extracellular] + pmet_HMR_2653_REV [mitochondria] => 9-heptadecenoyl-CoA [mitochondria] + L-carnitine [mitochondria]
   Genes: CPT2

414. (No2)
   0.0057438 prot_P23786 [extracellular] + pmet_HMR_2653 [mitochondria] => CoA [mitochondria] + heptadecenoylcarnitine(8) [mitochondria]
   Genes: CPT2

415. (reversible) (No2)
   0.0057438 prot_P23786 [extracellular] + pmet_HMR_2622_REV [mitochondria] => 5-tetradecenoyl-CoA [mitochondria] + L-carnitine [mitochondria]
   Genes: CPT2

416. (No2)
   0.0057438 prot_P23786 [extracellular] + pmet_HMR_2622 [mitochondria] => CoA [mitochondria] + tetradecenoylcarnitine(9) [mitochondria]
   Genes: CPT2

417. (reversible) (No2)
   0.0057438 prot_P23786 [extracellular] + pmet_HMR_2618_REV [mitochondria] => (7Z)-tetradecenoyl-CoA [mitochondria] + L-carnitine [mitochondria]
   Genes: CPT2

418. (No2)
   0.0057438 prot_P23786 [extracellular] + pmet_HMR_2618 [mitochondria] => CoA [mitochondria] + tetradecenoylcarnitine(7) [mitochondria]
   Genes: CPT2

419. (reversible) (No2)
   0.0057438 prot_P23786 [extracellular] + pmet_HMR_2613_REV [mitochondria] => (9E)-tetradecenoyl-CoA [mitochondria] + L-carnitine [mitochondria]
   Genes: CPT2

420. (No2)
   0.0057438 prot_P23786 [extracellular] + pmet_HMR_2613 [mitochondria] => CoA [mitochondria] + tetradecenoylcarnitine(5) [mitochondria]
   Genes: CPT2

421. (arm)
   CoA + linoleic-carnitine => pmet_HMR_2745  (mitochondria)
   Genes: CRAT or CPT2

422. (No1)
   7.215e-06 prot_P43155 [extracellular] + pmet_HMR_2745 [mitochondria] => L-carnitine [mitochondria] + linoleoyl-CoA [mitochondria]
   Genes: CRAT

423. (No2)
   0.0057438 prot_P23786 [extracellular] + pmet_HMR_2745 [mitochondria] => L-carnitine [mitochondria] + linoleoyl-CoA [mitochondria]
   Genes: CPT2

424. (reversible) (No2)
   0.0057438 prot_P23786 [extracellular] + pmet_HMR_2650_REV [mitochondria] => (10Z)-heptadecenoyl-CoA [mitochondria] + L-carnitine [mitochondria]
   Genes: CPT2

425. (No2)
   0.0057438 prot_P23786 [extracellular] + pmet_HMR_2646 [mitochondria] => heptadecanoyl-CoA [mitochondria] + L-carnitine [mitochondria]
   Genes: CPT2

426. (reversible) (No2)
   0.0057438 prot_P23786 [extracellular] + pmet_HMR_2635_REV [mitochondria] => 7-hexadecenoyl-CoA [mitochondria] + L-carnitine [mitochondria]
   Genes: CPT2

427. (No2)
   0.0057438 prot_P23786 [extracellular] + pmet_HMR_2604 [mitochondria] => lauroyl-CoA [mitochondria] + L-carnitine [mitochondria]
   Genes: CPT2